Biosynthesis of secondary metabolites - Corynebacterium phocae (part 1 of 2)
KEGG pathway cpho01110
Organism: Corynebacterium phocae (Prokaryotes > Bacteria > Actinomycetota > Corynebacterium)
Projected from a reference pathway through KEGG orthologs, so not all of it need apply to this organism.
Class: Pathway map

[Valine/isoleucine biosynthesis, pyruvate => valine / 2-oxobutanoate => isoleucine (module M00019, complete in this genome)]
Step 1: Pyruvate <=> (S)-2-Acetolactate. (S)-2-Acetolactate + CO2 <=> 2 Pyruvate (R00226, EC 2.2.1.6). Catalysed by acetolactate synthase I/II/III large subunit: CPHO_07265; acetolactate synthase I/III small subunit: CPHO_07260.
Step 2: (S)-2-Acetolactate <=> 3-Hydroxy-3-methyl-2-oxobutanoic acid (R05071, EC 1.1.1.86). Catalysed by ketol-acid reductoisomerase: CPHO_07255.
Step 3: 3-Hydroxy-3-methyl-2-oxobutanoic acid <=> (R)-2,3-Dihydroxy-3-methylbutanoate. (R)-2,3-Dihydroxy-3-methylbutanoate + NADP+ <=> 3-Hydroxy-3-methyl-2-oxobutanoic acid + NADPH + H+ (R04440, EC 1.1.1.86). Catalysed by ketol-acid reductoisomerase: CPHO_07255.
- Alternative to steps 2-3: (S)-2-Acetolactate => (R)-2,3-Dihydroxy-3-methylbutanoate. (R)-2,3-Dihydroxy-3-methylbutanoate + NADP+ <=> (S)-2-Acetolactate + NADPH + H+ (R04439, EC 1.1.1.86). Catalysed by ketol-acid reductoisomerase: CPHO_07255.
Step 4: (R)-2,3-Dihydroxy-3-methylbutanoate <=> 3-Methyl-2-oxobutanoic acid. (R)-2,3-Dihydroxy-3-methylbutanoate <=> 3-Methyl-2-oxobutanoic acid + H2O (R04441, EC 4.2.1.9). Catalysed by dihydroxy-acid dehydratase: CPHO_07275.
Step 5: 3-Methyl-2-oxobutanoic acid <=> L-Valine. L-Valine + 2-Oxoglutarate <=> 3-Methyl-2-oxobutanoic acid + L-Glutamate (R01214, EC 2.6.1.42). Catalysed by branched-chain amino acid aminotransferase: CPHO_04060.
Step 6: New starting compound: 2-Oxobutanoate <=> (S)-2-Aceto-2-hydroxybutanoate. Pyruvate + 2-Oxobutanoate <=> (S)-2-Aceto-2-hydroxybutanoate + CO2 (R08648, EC 2.2.1.6). Catalysed by acetolactate synthase I/II/III large subunit: CPHO_07265; acetolactate synthase I/III small subunit: CPHO_07260.
Step 7: (S)-2-Aceto-2-hydroxybutanoate <=> (R)-3-Hydroxy-3-methyl-2-oxopentanoate (R05069, EC 1.1.1.86). Catalysed by ketol-acid reductoisomerase: CPHO_07255.
Step 8: (R)-3-Hydroxy-3-methyl-2-oxopentanoate <=> (R)-2,3-Dihydroxy-3-methylpentanoate. (R)-2,3-Dihydroxy-3-methylpentanoate + NADP+ <=> (R)-3-Hydroxy-3-methyl-2-oxopentanoate + NADPH + H+ (R05068, EC 1.1.1.86). Catalysed by ketol-acid reductoisomerase: CPHO_07255.
Step 9: (R)-2,3-Dihydroxy-3-methylpentanoate <=> (S)-3-Methyl-2-oxopentanoic acid. (R)-2,3-Dihydroxy-3-methylpentanoate <=> (S)-3-Methyl-2-oxopentanoic acid + H2O (R05070, EC 4.2.1.9). Catalysed by dihydroxy-acid dehydratase: CPHO_07275.
Step 10: (S)-3-Methyl-2-oxopentanoic acid <=> L-Isoleucine. L-Isoleucine + 2-Oxoglutarate <=> (S)-3-Methyl-2-oxopentanoic acid + L-Glutamate (R02199, EC 2.6.1.42). Catalysed by branched-chain amino acid aminotransferase: CPHO_04060.

[Histidine biosynthesis, PRPP => histidine (module M00026, complete in this genome)]
Step 1: 5-Phospho-alpha-D-ribose 1-diphosphate <=> 1-(5-Phospho-D-ribosyl)-ATP. 1-(5-Phospho-D-ribosyl)-ATP + Diphosphate <=> ATP + 5-Phospho-alpha-D-ribose 1-diphosphate (R01071, EC 2.4.2.17). Catalysed by ATP phosphoribosyltransferase: CPHO_06045.
Step 2: 1-(5-Phospho-D-ribosyl)-ATP <=> Phosphoribosyl-AMP. 1-(5-Phospho-D-ribosyl)-ATP + H2O <=> Phosphoribosyl-AMP + Diphosphate (R04035, EC 3.6.1.31). Catalysed by phosphoribosyl-ATP pyrophosphohydrolase: hisE (CPHO_06040).
Step 3: Phosphoribosyl-AMP <=> 5-(5-Phospho-D-ribosylaminoformimino)-1-(5-phosphoribosyl)-imidazole-4-carboxamide. Phosphoribosyl-AMP + H2O <=> 5-(5-Phospho-D-ribosylaminoformimino)-1-(5-phosphoribosyl)-imidazole-4-carboxamide (R04037, EC 3.5.4.19). Catalysed by phosphoribosyl-AMP cyclohydrolase: CPHO_04510.
Step 4: 5-(5-Phospho-D-ribosylaminoformimino)-1-(5-phosphoribosyl)-imidazole-4-carboxamide <=> N-(5'-Phospho-D-1'-ribulosylformimino)-5-amino-1-(5''-phospho-D-ribosyl)-4-imidazolecarboxamide (R04640, EC 5.3.1.16). Catalysed by phosphoribosyl isomerase A: CPHO_04495.
Step 5: N-(5'-Phospho-D-1'-ribulosylformimino)-5-amino-1-(5''-phospho-D-ribosyl)-4-imidazolecarboxamide <=> D-erythro-1-(Imidazol-4-yl)glycerol 3-phosphate. N-(5'-Phospho-D-1'-ribulosylformimino)-5-amino-1-(5''-phospho-D-ribosyl)-4-imidazolecarboxamide + L-Glutamine <=> D-erythro-1-(Imidazol-4-yl)glycerol 3-phosphate + 1-(5'-Phosphoribosyl)-5-amino-4-imidazolecarboxamide + L-Glutamate (R04558, EC 4.3.2.10). Catalysed by imidazole glycerol-phosphate synthase subunit HisF: CPHO_04505; imidazole glycerol-phosphate synthase subunit HisH: CPHO_04490.
Step 6: D-erythro-1-(Imidazol-4-yl)glycerol 3-phosphate <=> 3-(Imidazol-4-yl)-2-oxopropyl phosphate. D-erythro-1-(Imidazol-4-yl)glycerol 3-phosphate <=> 3-(Imidazol-4-yl)-2-oxopropyl phosphate + H2O (R03457, EC 4.2.1.19). Catalysed by imidazoleglycerol-phosphate dehydratase: CPHO_04475.
Step 7: 3-(Imidazol-4-yl)-2-oxopropyl phosphate <=> L-Histidinol phosphate. L-Histidinol phosphate + 2-Oxoglutarate <=> 3-(Imidazol-4-yl)-2-oxopropyl phosphate + L-Glutamate (R03243, EC 2.6.1.9). Catalysed by histidinol-phosphate aminotransferase: CPHO_00760, CPHO_04470, CPHO_12120.
Step 8: L-Histidinol phosphate <=> L-Histidinol. L-Histidinol phosphate + H2O <=> L-Histidinol + Orthophosphate (R03013, EC 3.1.3.15). Catalysed by histidinol-phosphatase: CPHO_09325.
Step 9: L-Histidinol <=> L-Histidinal. L-Histidinol + NAD+ <=> L-Histidinal + NADH + H+ (R03012, EC 1.1.1.23). Catalysed by histidinol dehydrogenase: CPHO_04465.
Step 10: L-Histidinal <=> L-Histidine. L-Histidinal + H2O + NAD+ <=> L-Histidine + NADH + H+ (R01163, EC 1.1.1.23). Catalysed by histidinol dehydrogenase: CPHO_04465.

[C5 isoprenoid biosynthesis, non-mevalonate pathway (module M00096, complete in this genome)]
Step 1: D-Glyceraldehyde 3-phosphate + Pyruvate <=> 1-Deoxy-D-xylulose 5-phosphate. Pyruvate + D-Glyceraldehyde 3-phosphate <=> 1-Deoxy-D-xylulose 5-phosphate + CO2 (R05636, EC 2.2.1.7). Catalysed by 1-deoxy-D-xylulose-5-phosphate synthase: CPHO_05305.
Step 2: 1-Deoxy-D-xylulose 5-phosphate <=> 2-C-Methyl-D-erythritol 4-phosphate. 2-C-Methyl-D-erythritol 4-phosphate + NADP+ <=> 1-Deoxy-D-xylulose 5-phosphate + NADPH + H+ (R05688, EC 1.1.1.267). Catalysed by 1-deoxy-D-xylulose-5-phosphate reductoisomerase: CPHO_04815.
Step 3: 2-C-Methyl-D-erythritol 4-phosphate <=> 4-(Cytidine 5'-diphospho)-2-C-methyl-D-erythritol. 2-C-Methyl-D-erythritol 4-phosphate + CTP <=> 4-(Cytidine 5'-diphospho)-2-C-methyl-D-erythritol + Diphosphate (R05633, EC 2.7.7.60). Catalysed by 2-C-methyl-D-erythritol 4-phosphate cytidylyltransferase: CPHO_02165.
Step 4: 4-(Cytidine 5'-diphospho)-2-C-methyl-D-erythritol <=> 2-Phospho-4-(cytidine 5'-diphospho)-2-C-methyl-D-erythritol. 4-(Cytidine 5'-diphospho)-2-C-methyl-D-erythritol + ATP <=> 2-Phospho-4-(cytidine 5'-diphospho)-2-C-methyl-D-erythritol + ADP (R05634, EC 2.7.1.148). Catalysed by 4-diphosphocytidyl-2-C-methyl-D-erythritol kinase: CPHO_08680.
Step 5: 2-Phospho-4-(cytidine 5'-diphospho)-2-C-methyl-D-erythritol <=> 2-C-Methyl-D-erythritol 2,4-cyclodiphosphate. 2-Phospho-4-(cytidine 5'-diphospho)-2-C-methyl-D-erythritol <=> 2-C-Methyl-D-erythritol 2,4-cyclodiphosphate + CMP (R05637, EC 4.6.1.12). Catalysed by 2-C-methyl-D-erythritol 2,4-cyclodiphosphate synthase: CPHO_02170.
Step 6: 2-C-Methyl-D-erythritol 2,4-cyclodiphosphate <=> 1-Hydroxy-2-methyl-2-butenyl 4-diphosphate. 2-C-Methyl-D-erythritol 2,4-cyclodiphosphate + 2 Reduced ferredoxin <=> 1-Hydroxy-2-methyl-2-butenyl 4-diphosphate + H2O + 2 Oxidized ferredoxin (R08689, EC 1.17.7.1). Catalysed by (E)-4-hydroxy-3-methylbut-2-enyl-diphosphate synthase: CPHO_04825. Alternatively: 1-Hydroxy-2-methyl-2-butenyl 4-diphosphate + H2O + Oxidized flavodoxin <=> 2-C-Methyl-D-erythritol 2,4-cyclodiphosphate + Reduced flavodoxin (R10859, EC 1.17.7.3). Catalysed by (E)-4-hydroxy-3-methylbut-2-enyl-diphosphate synthase: CPHO_04825.
Step 7: 1-Hydroxy-2-methyl-2-butenyl 4-diphosphate <=> Isopentenyl diphosphate. 1-Hydroxy-2-methyl-2-butenyl 4-diphosphate + 2 Reduced ferredoxin + 2 H+ <=> Isopentenyl diphosphate + 2 Oxidized ferredoxin + H2O (R05884, EC 1.17.7.4). Catalysed by 4-hydroxy-3-methylbut-2-en-1-yl diphosphate reductase: CPHO_08025.
Step 8: Isopentenyl diphosphate <=> Dimethylallyl diphosphate (R01123, EC 5.3.3.2). Catalysed by isopentenyl-diphosphate Delta-isomerase: CPHO_03455.

[Tryptophan biosynthesis, chorismate => tryptophan (module M00023, complete in this genome)]
Step 1: Chorismate <=> Anthranilate. Chorismate + Ammonia <=> Anthranilate + Pyruvate + H2O (R00985, EC 4.1.3.27). Catalysed by anthranilate synthase component I: CPHO_12045; anthranilate synthase component II: CPHO_12050. Alternatively: Chorismate + L-Glutamine <=> Anthranilate + Pyruvate + L-Glutamate (R00986, EC 4.1.3.27). Catalysed by anthranilate synthase component I: CPHO_12045; anthranilate synthase component II: CPHO_12050.
Step 2: Anthranilate <=> N-(5-Phospho-D-ribosyl)anthranilate. N-(5-Phospho-D-ribosyl)anthranilate + Diphosphate <=> Anthranilate + 5-Phospho-alpha-D-ribose 1-diphosphate (R01073, EC 2.4.2.18). Catalysed by anthranilate phosphoribosyltransferase: CPHO_12055.
Step 3: N-(5-Phospho-D-ribosyl)anthranilate <=> 1-(2-Carboxyphenylamino)-1-deoxy-D-ribulose 5-phosphate (R03509, EC 5.3.1.24). Catalysed by indole-3-glycerol phosphate synthase / phosphoribosylanthranilate isomerase: CPHO_12060; phosphoribosyl isomerase A: CPHO_04495.
Step 4: 1-(2-Carboxyphenylamino)-1-deoxy-D-ribulose 5-phosphate <=> Indoleglycerol phosphate. 1-(2-Carboxyphenylamino)-1-deoxy-D-ribulose 5-phosphate <=> Indoleglycerol phosphate + CO2 + H2O (R03508, EC 4.1.1.48). Catalysed by indole-3-glycerol phosphate synthase: CPHO_04520; indole-3-glycerol phosphate synthase / phosphoribosylanthranilate isomerase: CPHO_12060.
Step 5: Indoleglycerol phosphate <=> L-Tryptophan. L-Serine + Indoleglycerol phosphate <=> L-Tryptophan + D-Glyceraldehyde 3-phosphate + H2O (R02722, EC 4.2.1.20). Catalysed by tryptophan synthase alpha chain: CPHO_12070; tryptophan synthase beta chain: CPHO_12065.

[Threonine biosynthesis, aspartate => homoserine => threonine (module M00018, complete in this genome)]
Step 1: L-Aspartate <=> 4-Phospho-L-aspartate. ATP + L-Aspartate <=> ADP + 4-Phospho-L-aspartate (R00480, EC 2.7.2.4). Catalysed by aspartate kinase: CPHO_01025.
Step 2: 4-Phospho-L-aspartate <=> L-Aspartate 4-semialdehyde. L-Aspartate 4-semialdehyde + Orthophosphate + NADP+ <=> 4-Phospho-L-aspartate + NADPH + H+ (R02291, EC 1.2.1.11). Catalysed by aspartate-semialdehyde dehydrogenase: CPHO_01030.
Step 3: L-Aspartate 4-semialdehyde <=> L-Homoserine. L-Homoserine + NAD+ <=> L-Aspartate 4-semialdehyde + NADH + H+ (R01773, EC 1.1.1.3). Catalysed by homoserine dehydrogenase: CPHO_07625. Alternatively: L-Homoserine + NADP+ <=> L-Aspartate 4-semialdehyde + NADPH + H+ (R01775, EC 1.1.1.3). Catalysed by homoserine dehydrogenase: CPHO_07625.
Step 4: L-Homoserine <=> O-Phospho-L-homoserine. ATP + L-Homoserine <=> ADP + O-Phospho-L-homoserine (R01771, EC 2.7.1.39). Catalysed by homoserine kinase: CPHO_07620.
Step 5: O-Phospho-L-homoserine <=> L-Threonine. O-Phospho-L-homoserine + H2O <=> L-Threonine + Orthophosphate (R01466, EC 4.2.3.1). Catalysed by threonine synthase: CPHO_03870.

[Leucine biosynthesis, 2-oxoisovalerate => 2-oxoisocaproate (module M00432, complete in this genome)]
Step 1: 3-Methyl-2-oxobutanoic acid + Acetyl-CoA <=> alpha-Isopropylmalate. alpha-Isopropylmalate + CoA <=> Acetyl-CoA + 3-Methyl-2-oxobutanoic acid + H2O (R01213, EC 2.3.3.13). Catalysed by 2-isopropylmalate synthase: CPHO_01015.
Step 2: alpha-Isopropylmalate <=> (2R,3S)-3-Isopropylmalate. alpha-Isopropylmalate <=> 2-Isopropylmaleate + H2O (R03968, EC 4.2.1.33). Catalysed by 3-isopropylmalate/(R)-2-methylmalate dehydratase large subunit: CPHO_06660; 3-isopropylmalate/(R)-2-methylmalate dehydratase small subunit: CPHO_06655. Then: (2R,3S)-3-Isopropylmalate <=> 2-Isopropylmaleate + H2O (R04001, EC 4.2.1.33). Catalysed by 3-isopropylmalate/(R)-2-methylmalate dehydratase large subunit: CPHO_06660; 3-isopropylmalate/(R)-2-methylmalate dehydratase small subunit: CPHO_06655.
Step 3: (2R,3S)-3-Isopropylmalate => 4-Methyl-2-oxopentanoate. (2R,3S)-3-Isopropylmalate + NAD+ <=> (2S)-2-Isopropyl-3-oxosuccinate + NADH + H+ (R04426, EC 1.1.1.85). Catalysed by 3-isopropylmalate dehydrogenase: CPHO_06950. Then: 4-Methyl-2-oxopentanoate + CO2 <=> (2S)-2-Isopropyl-3-oxosuccinate (R01652). Non-enzymatic.

[dTDP-L-Rha biosynthesis, Glc-1P => dTDP-L-Rha (module M00793, complete in this genome)]
Step 1: D-Glucose 1-phosphate <=> dTDP-glucose. dTTP + D-Glucose 1-phosphate <=> Diphosphate + dTDP-glucose (R02328, EC 2.7.7.24). Catalysed by glucose-1-phosphate thymidylyltransferase: CPHO_01275.
Step 2: dTDP-glucose <=> dTDP-4-oxo-6-deoxy-D-glucose. dTDP-glucose <=> dTDP-4-oxo-6-deoxy-D-glucose + H2O (R06513, EC 4.2.1.46). Catalysed by dTDP-glucose 4,6-dehydratase: CPHO_01285.
Step 3: dTDP-4-oxo-6-deoxy-D-glucose <=> dTDP-4-dehydro-beta-L-rhamnose (R06514, EC 5.1.3.13). Catalysed by dTDP-4-dehydrorhamnose 3,5-epimerase/reductase: CPHO_01280.
Step 4: dTDP-4-dehydro-beta-L-rhamnose <=> dTDP-L-rhamnose. dTDP-L-rhamnose + NADP+ <=> dTDP-4-dehydro-beta-L-rhamnose + NADPH + H+ (R02777, EC 1.1.1.133). Catalysed by dTDP-4-dehydrorhamnose 3,5-epimerase/reductase: CPHO_01280.

[C10-C20 isoprenoid biosynthesis, bacteria (module M00364, complete in this genome)]
Step 1: Dimethylallyl diphosphate + Isopentenyl diphosphate <=> Geranyl diphosphate. Dimethylallyl diphosphate + Isopentenyl diphosphate <=> Diphosphate + Geranyl diphosphate (R01658, EC 2.5.1.1). Catalysed by geranylgeranyl diphosphate synthase, type I: CPHO_04175.
Step 2: Geranyl diphosphate + Isopentenyl diphosphate <=> trans,trans-Farnesyl diphosphate. Geranyl diphosphate + Isopentenyl diphosphate <=> Diphosphate + trans,trans-Farnesyl diphosphate (R02003, EC 2.5.1.10). Catalysed by geranylgeranyl diphosphate synthase, type I: CPHO_04175.
Step 3: trans,trans-Farnesyl diphosphate + Isopentenyl diphosphate <=> Geranylgeranyl diphosphate. trans,trans-Farnesyl diphosphate + Isopentenyl diphosphate <=> Diphosphate + Geranylgeranyl diphosphate (R02061, EC 2.5.1.29). Catalysed by geranylgeranyl diphosphate synthase, type I: CPHO_04175.

[Cysteine biosynthesis, serine => cysteine (module M00021, complete in this genome)]
Step 1: L-Serine <=> O-Acetyl-L-serine. L-Serine + Acetyl-CoA <=> O-Acetyl-L-serine + CoA (R00586, EC 2.3.1.30). Catalysed by serine O-acetyltransferase: CPHO_02625.
Step 2: O-Acetyl-L-serine + Hydrogen sulfide <=> L-Cysteine. O-Acetyl-L-serine + Hydrogen sulfide <=> L-Cysteine + Acetate (R00897, EC 2.5.1.47). Catalysed by cysteine synthase: CPHO_02630.

[Heme biosynthesis, plants and bacteria, glutamate => heme (module M00121, partly present)]
Step 1: L-Glutamate <=> L-Glutamyl-tRNA(Glu). tRNA(Glu) + L-Glutamate + ATP <=> L-Glutamyl-tRNA(Glu) + Diphosphate + AMP (R05578, EC 6.1.1.17). Catalysed by glutamyl-tRNA synthetase: CPHO_00920, CPHO_06890.
Step 2: L-Glutamyl-tRNA(Glu) <=> (S)-4-Amino-5-oxopentanoate. L-Glutamyl-tRNA(Glu) + NADPH + H+ <=> (S)-4-Amino-5-oxopentanoate + tRNA(Glu) + NADP+ (R04109, EC 1.2.1.70). Catalysed by glutamyl-tRNA reductase: CPHO_01645.
Step 3: (S)-4-Amino-5-oxopentanoate <=> 5-Aminolevulinate. 5-Aminolevulinate <=> (S)-4-Amino-5-oxopentanoate (R02272, EC 5.4.3.8). Catalysed by glutamate-1-semialdehyde 2,1-aminomutase: CPHO_01700.
Step 4: 5-Aminolevulinate <=> Porphobilinogen. 2 5-Aminolevulinate <=> Porphobilinogen + 2 H2O (R00036, EC 4.2.1.24). Catalysed by porphobilinogen synthase: CPHO_01660.
Step 5: Porphobilinogen <=> Hydroxymethylbilane. 4 Porphobilinogen + H2O <=> Hydroxymethylbilane + 4 Ammonia (R00084, EC 2.5.1.61). Catalysed by hydroxymethylbilane synthase: CPHO_01650.
Step 6: Hydroxymethylbilane <=> Uroporphyrinogen III. Hydroxymethylbilane <=> Uroporphyrinogen III + H2O (R03165, EC 4.2.1.75). Catalysed by uroporphyrinogen III methyltransferase / synthase: CPHO_01655.
Step 7: Uroporphyrinogen III <=> Coproporphyrinogen III. Uroporphyrinogen III <=> Coproporphyrinogen III + 4 CO2 (R03197, EC 4.1.1.37). Catalysed by uroporphyrinogen decarboxylase: CPHO_01675.
Step 8: Coproporphyrinogen III <=> Protoporphyrinogen IX. Reaction R03220 or R06895. No gene is listed for this step.
Step 9: Protoporphyrinogen IX <=> Protoporphyrin. Protoporphyrinogen IX + 3 Oxygen <=> Protoporphyrin + 3 Hydrogen peroxide (R03222, EC 1.3.3.4). Catalysed by protoporphyrinogen/coproporphyrinogen III oxidase: CPHO_01680.
Step 10: Protoporphyrin <=> Heme. Protoporphyrin + Fe2+ <=> Heme + 2 H+ (R00310, EC 4.98.1.1). Catalysed by protoporphyrin/coproporphyrin ferrochelatase: CPHO_05965.

[Riboflavin biosynthesis, plants and bacteria, GTP => riboflavin/FMN/FAD (module M00125, partly present)]
Step 1: GTP <=> 2,5-Diamino-6-(5-phospho-D-ribosylamino)pyrimidin-4(3H)-one. GTP + 4 H2O <=> Formate + 2,5-Diamino-6-(5-phospho-D-ribosylamino)pyrimidin-4(3H)-one + 2 Orthophosphate (R00425, EC 3.5.4.25). Catalysed by 3,4-dihydroxy 2-butanone 4-phosphate synthase / GTP cyclohydrolase II: CPHO_05775.
Step 2: 2,5-Diamino-6-(5-phospho-D-ribosylamino)pyrimidin-4(3H)-one <=> 5-Amino-6-(5'-phosphoribosylamino)uracil. 2,5-Diamino-6-(5-phospho-D-ribosylamino)pyrimidin-4(3H)-one + H2O <=> 5-Amino-6-(5'-phosphoribosylamino)uracil + Ammonia (R03459, EC 3.5.4.26). Catalysed by diaminohydroxyphosphoribosylaminopyrimidine deaminase / 5-amino-6-(5-phosphoribosylamino)uracil reductase: CPHO_05765.
Step 3: 5-Amino-6-(5'-phosphoribosylamino)uracil <=> 5-Amino-6-(5'-phospho-D-ribitylamino)uracil. 5-Amino-6-(5'-phospho-D-ribitylamino)uracil + NADP+ <=> 5-Amino-6-(5'-phosphoribosylamino)uracil + NADPH + H+ (R03458, EC 1.1.1.193). Catalysed by diaminohydroxyphosphoribosylaminopyrimidine deaminase / 5-amino-6-(5-phosphoribosylamino)uracil reductase: CPHO_05765.
Step 4: 5-Amino-6-(5'-phospho-D-ribitylamino)uracil <=> 5-Amino-6-(1-D-ribitylamino)uracil. Reaction R07280. No gene is listed for this step.
Step 5: New starting compound: D-Ribulose 5-phosphate <=> L-3,4-Dihydroxybutan-2-one 4-phosphate. D-Ribulose 5-phosphate <=> L-3,4-Dihydroxybutan-2-one 4-phosphate + Formate (R07281, EC 4.1.99.12). Catalysed by 3,4-dihydroxy 2-butanone 4-phosphate synthase / GTP cyclohydrolase II: CPHO_05775.
Step 6: 5-Amino-6-(1-D-ribitylamino)uracil + L-3,4-Dihydroxybutan-2-one 4-phosphate <=> 6,7-Dimethyl-8-(D-ribityl)lumazine. 5-Amino-6-(1-D-ribitylamino)uracil + L-3,4-Dihydroxybutan-2-one 4-phosphate <=> 6,7-Dimethyl-8-(D-ribityl)lumazine + 2 H2O + Orthophosphate (R04457, EC 2.5.1.78). Catalysed by 6,7-dimethyl-8-ribityllumazine synthase: CPHO_05780.
Step 7: 6,7-Dimethyl-8-(D-ribityl)lumazine <=> Riboflavin. 2 6,7-Dimethyl-8-(D-ribityl)lumazine <=> Riboflavin + 5-Amino-6-(1-D-ribitylamino)uracil (R00066, EC 2.5.1.9). Catalysed by riboflavin synthase: CPHO_05770.
Step 8: Riboflavin <=> FMN. ATP + Riboflavin <=> ADP + FMN (R00549, EC 2.7.1.26). Catalysed by riboflavin kinase / FMN adenylyltransferase: CPHO_04945.
Step 9: FMN <=> FAD. ATP + FMN <=> Diphosphate + FAD (R00161, EC 2.7.7.2). Catalysed by riboflavin kinase / FMN adenylyltransferase: CPHO_04945.

[Menaquinone biosynthesis, chorismate (+ polyprenyl-PP) => menaquinol (module M00116, partly present)]
Step 1: Chorismate <=> Isochorismate (R01717, EC 5.4.4.2). Catalysed by isochorismate synthase: CPHO_11145.
Step 2: Isochorismate <=> 2-Succinyl-5-enolpyruvyl-6-hydroxy-3-cyclohexene-1-carboxylate. Isochorismate + 2-Oxoglutarate <=> 2-Succinyl-5-enolpyruvyl-6-hydroxy-3-cyclohexene-1-carboxylate + CO2 (R08165, EC 2.2.1.9). Catalysed by 2-succinyl-5-enolpyruvyl-6-hydroxy-3-cyclohexene-1-carboxylate synthase: CPHO_01800.
Step 3: 2-Succinyl-5-enolpyruvyl-6-hydroxy-3-cyclohexene-1-carboxylate <=> (1R,6R)-6-Hydroxy-2-succinylcyclohexa-2,4-diene-1-carboxylate. Reaction R08166. No gene is listed for this step.
Step 4: (1R,6R)-6-Hydroxy-2-succinylcyclohexa-2,4-diene-1-carboxylate <=> 2-Succinylbenzoate. 2-Succinylbenzoate + H2O <=> (1R,6R)-6-Hydroxy-2-succinylcyclohexa-2,4-diene-1-carboxylate (R04031, EC 4.2.1.113). Catalysed by o-succinylbenzoate synthase: CPHO_01785.
Step 5: 2-Succinylbenzoate <=> 2-Succinylbenzoyl-CoA. ATP + 2-Succinylbenzoate + CoA <=> AMP + Diphosphate + 2-Succinylbenzoyl-CoA (R04030, EC 6.2.1.26). Catalysed by o-succinylbenzoate---CoA ligase: CPHO_01775.
Step 6: 2-Succinylbenzoyl-CoA <=> 1,4-Dihydroxy-2-naphthoyl-CoA. 2-Succinylbenzoyl-CoA <=> 1,4-Dihydroxy-2-naphthoyl-CoA + H2O (R07263, EC 4.1.3.36). Catalysed by naphthoate synthase: CPHO_01780.
Step 7: 1,4-Dihydroxy-2-naphthoyl-CoA <=> 1,4-Dihydroxy-2-naphthoate. 1,4-Dihydroxy-2-naphthoyl-CoA + H2O <=> 1,4-Dihydroxy-2-naphthoate + CoA (R07262, EC 3.1.2.28). Catalysed by 1,4-dihydroxy-2-naphthoyl-CoA hydrolase: CPHO_06205.
Step 8: 1,4-Dihydroxy-2-naphthoate + all-trans-Polyprenyl diphosphate <=> Demethylmenaquinol. all-trans-Polyprenyl diphosphate + 1,4-Dihydroxy-2-naphthoate <=> Demethylmenaquinol + Diphosphate + CO2 (R10757, EC 2.5.1.74). Catalysed by 1,4-dihydroxy-2-naphthoate polyprenyltransferase: CPHO_01745.
Step 9: Demethylmenaquinol <=> Menaquinol. Demethylmenaquinol + S-Adenosyl-L-methionine <=> Menaquinol + S-Adenosyl-L-homocysteine (R09736, EC 2.1.1.163). Catalysed by demethylmenaquinone methyltransferase / 2-methoxy-6-polyprenyl-1,4-benzoquinol methylase: CPHO_01815.

[Lysine biosynthesis, DAP aminotransferase pathway, aspartate => lysine (module M00527, partly present)]
Step 1: L-Aspartate <=> 4-Phospho-L-aspartate. Reaction R00480 (CPHO_01025), as in step 1 of module M00018.
Step 2: 4-Phospho-L-aspartate <=> L-Aspartate 4-semialdehyde. Reaction R02291 (CPHO_01030), as in step 2 of module M00018.
Step 3: L-Aspartate 4-semialdehyde <=> (2S,4S)-4-Hydroxy-2,3,4,5-tetrahydrodipicolinate. L-Aspartate 4-semialdehyde + Pyruvate <=> (2S,4S)-4-Hydroxy-2,3,4,5-tetrahydrodipicolinate + H2O (R10147, EC 4.3.3.7). Catalysed by 4-hydroxy-tetrahydrodipicolinate synthase: CPHO_04320, CPHO_04975.
Step 4: (2S,4S)-4-Hydroxy-2,3,4,5-tetrahydrodipicolinate <=> 2,3,4,5-Tetrahydrodipicolinate. 2,3,4,5-Tetrahydrodipicolinate + NAD+ + H2O <=> (2S,4S)-4-Hydroxy-2,3,4,5-tetrahydrodipicolinate + NADH + H+ (R04198, EC 1.17.1.8). Catalysed by 4-hydroxy-tetrahydrodipicolinate reductase: CPHO_04965. Alternatively: 2,3,4,5-Tetrahydrodipicolinate + NADP+ + H2O <=> (2S,4S)-4-Hydroxy-2,3,4,5-tetrahydrodipicolinate + NADPH + H+ (R04199, EC 1.17.1.8). Catalysed by 4-hydroxy-tetrahydrodipicolinate reductase: CPHO_04965.
Step 5: 2,3,4,5-Tetrahydrodipicolinate <=> LL-2,6-Diaminoheptanedioate. Reaction R07613. No gene is listed for this step.
Step 6: LL-2,6-Diaminoheptanedioate <=> meso-2,6-Diaminoheptanedioate (R02735, EC 5.1.1.7). Catalysed by diaminopimelate epimerase: CPHO_05105.
Step 7: meso-2,6-Diaminoheptanedioate <=> L-Lysine. meso-2,6-Diaminoheptanedioate <=> L-Lysine + CO2 (R00451, EC 4.1.1.20). Catalysed by diaminopimelate decarboxylase: CPHO_07640.

[Shikimate pathway, phosphoenolpyruvate + erythrose-4P => chorismate (module M00022, partly present)]
Step 1: Phosphoenolpyruvate + D-Erythrose 4-phosphate <=> 2-Dehydro-3-deoxy-D-arabino-heptonate 7-phosphate. Phosphoenolpyruvate + D-Erythrose 4-phosphate + H2O <=> 2-Dehydro-3-deoxy-D-arabino-heptonate 7-phosphate + Orthophosphate (R01826, EC 2.5.1.54). Catalysed by 3-deoxy-7-phosphoheptulonate synthase: CPHO_04155.
Step 2: 2-Dehydro-3-deoxy-D-arabino-heptonate 7-phosphate <=> 3-Dehydroquinate. 2-Dehydro-3-deoxy-D-arabino-heptonate 7-phosphate <=> 3-Dehydroquinate + Orthophosphate (R03083, EC 4.2.3.4). Catalysed by 3-dehydroquinate synthase: CPHO_05615.
Step 3: 3-Dehydroquinate <=> 3-Dehydroshikimate. 3-Dehydroquinate <=> 3-Dehydroshikimate + H2O (R03084, EC 4.2.1.10). Catalysed by 3-dehydroquinate dehydratase II: CPHO_05620.
Step 4: 3-Dehydroshikimate <=> Shikimate. Reaction R02413. No gene is listed for this step.
Step 5: Shikimate <=> Shikimate 3-phosphate. ATP + Shikimate <=> ADP + Shikimate 3-phosphate (R02412, EC 2.7.1.71). Catalysed by shikimate kinase: CPHO_05610.
Step 6: Shikimate 3-phosphate <=> 5-O-(1-Carboxyvinyl)-3-phosphoshikimate. Phosphoenolpyruvate + Shikimate 3-phosphate <=> Orthophosphate + 5-O-(1-Carboxyvinyl)-3-phosphoshikimate (R03460, EC 2.5.1.19). Catalysed by 3-phosphoshikimate 1-carboxyvinyltransferase: CPHO_09505.
Step 7: 5-O-(1-Carboxyvinyl)-3-phosphoshikimate <=> Chorismate. 5-O-(1-Carboxyvinyl)-3-phosphoshikimate <=> Chorismate + Orthophosphate (R01714, EC 4.2.3.5). Catalysed by chorismate synthase: CPHO_05605.

[Ornithine-ammonia cycle (module M00978, partly present)]
Step 1: Ammonia <=> L-Glutamine. ATP + L-Glutamate + Ammonia <=> ADP + Orthophosphate + L-Glutamine (R00253, EC 6.3.1.2). Catalysed by glutamine synthetase: CPHO_03840, CPHO_03985.
Step 2: L-Glutamine <=> Carbamoyl phosphate. 2 ATP + L-Glutamine + HCO3- + H2O <=> 2 ADP + Orthophosphate + L-Glutamate + Carbamoyl phosphate (R00575, EC 6.3.5.5). Catalysed by carbamoyl-phosphate synthase large subunit: carB (CPHO_05700); carbamoyl-phosphate synthase small subunit: CPHO_05695.
Step 3: Carbamoyl phosphate <=> L-Citrulline. Carbamoyl phosphate + L-Ornithine <=> Orthophosphate + L-Citrulline (R01398, EC 2.1.3.3). Catalysed by ornithine carbamoyltransferase: CPHO_06420.
Step 4: L-Citrulline <=> N-(L-Arginino)succinate. ATP + L-Citrulline + L-Aspartate <=> AMP + Diphosphate + N-(L-Arginino)succinate (R01954, EC 6.3.4.5). Catalysed by argininosuccinate synthase: CPHO_06410.
Step 5: N-(L-Arginino)succinate <=> L-Arginine. N-(L-Arginino)succinate <=> Fumarate + L-Arginine (R01086, EC 4.3.2.1). Catalysed by argininosuccinate lyase: CPHO_06405.
Step 6: L-Arginine <=> CO2 + Ammonia. Reaction R13308. No gene is listed for this step.

[Glyoxylate cycle (module M00012, partly present)]
Step 1: Acetyl-CoA + Oxaloacetate <=> Citrate. Citrate + CoA <=> Acetyl-CoA + H2O + Oxaloacetate (R00351, EC 2.3.3.1, 2.3.3.5). Catalysed by citrate synthase: CPHO_09180; 2-methylcitrate synthase: CPHO_09805.
Step 2: Citrate <=> cis-Aconitate. Citrate <=> cis-Aconitate + H2O (R01325, EC 4.2.1.3). Catalysed by aconitate hydratase: acnA (CPHO_05950).
Step 3: cis-Aconitate <=> Isocitrate. Isocitrate <=> cis-Aconitate + H2O (R01900, EC 4.2.1.3). Catalysed by aconitate hydratase: acnA.
Step 4: Isocitrate <=> Glyoxylate. Reaction R00479. No gene is listed for this step.
Step 5: Acetyl-CoA + Glyoxylate => (S)-Malate. Reaction R00472 or R00473 then R10612. No gene is listed for this step.
Step 6: (S)-Malate <=> Oxaloacetate. (S)-Malate + NAD+ <=> Oxaloacetate + NADH + H+ (R00342, EC 1.1.1.37). Catalysed by malate dehydrogenase: CPHO_03200.

[Phenylalanine biosynthesis, chorismate => phenylpyruvate => phenylalanine (module M00024, partly present)]
Step 1: Chorismate <=> Prephenate (R01715, EC 5.4.99.5). Catalysed by chorismate mutase: CPHO_08900.
Step 2: Prephenate <=> Phenylpyruvate. Prephenate <=> Phenylpyruvate + H2O + CO2 (R01373, EC 4.2.1.51). Catalysed by prephenate dehydratase: CPHO_11645.
Step 3: Phenylpyruvate <=> L-Phenylalanine. L-Phenylalanine + 2-Oxoglutarate <=> Phenylpyruvate + L-Glutamate (R00694, EC 2.6.1.9). Catalysed by histidinol-phosphate aminotransferase: CPHO_00760, CPHO_04470, CPHO_12120.

[Pantothenate biosynthesis, valine/L-aspartate => pantothenate (module M00119, partly present)]
Step 1: L-Valine <=> 3-Methyl-2-oxobutanoic acid. Reaction R01214 (CPHO_04060), as in step 5 of module M00019.
Step 2: 3-Methyl-2-oxobutanoic acid <=> 2-Dehydropantoate. 5,10-Methylenetetrahydrofolate + 3-Methyl-2-oxobutanoic acid + H2O <=> Tetrahydrofolate + 2-Dehydropantoate (R01226, EC 2.1.2.11). Catalysed by 3-methyl-2-oxobutanoate hydroxymethyltransferase: CPHO_08940.
Step 3: 2-Dehydropantoate <=> (R)-Pantoate. Reaction R02472. No gene is listed for this step.
Step 4: New starting compound: L-Aspartate <=> beta-Alanine. Reaction R00489. No gene is listed for this step.
Step 5: (R)-Pantoate + beta-Alanine <=> Pantothenate. ATP + (R)-Pantoate + beta-Alanine <=> AMP + Diphosphate + Pantothenate (R02473, EC 6.3.2.1). Catalysed by pantoate--beta-alanine ligase: CPHO_08960, CPHO_10680.

[Trehalose biosynthesis, D-glucose-1P => trehalose (module M00565, partly present)]
Step 1: D-Glucose 1-phosphate <=> ADP-glucose. ATP + D-Glucose 1-phosphate <=> Diphosphate + ADP-glucose (R00948, EC 2.7.7.27). Catalysed by glucose-1-phosphate adenylyltransferase: CPHO_07830.
Step 2: ADP-glucose <=> Amylose. Reaction R02421. No gene is listed for this step.
Step 3: Amylose <=> Starch (R02110, EC 2.4.1.18). Catalysed by 1,4-alpha-glucan branching enzyme: CPHO_07455.
Step 4: Starch <=> Maltodextrin. Starch + n H2O <=> (n+1) Maltodextrin (R11261, EC 3.2.1.68). Catalysed by isoamylase: CPHO_04445.
Step 5: Maltodextrin <=> 1-alpha-D-[(1->4)-alpha-D-Glucosyl](n-1)-alpha-D-glucopyranoside. Reaction R01824. No gene is listed for this step.
Step 6: 1-alpha-D-[(1->4)-alpha-D-Glucosyl](n-1)-alpha-D-glucopyranoside <=> alpha,alpha-Trehalose. Reaction R11256. No gene is listed for this step.

[Further reactions]
- Geranylgeranyl diphosphate <=> Prephytoene diphosphate. 2 Geranylgeranyl diphosphate <=> Diphosphate + Prephytoene diphosphate (R02065, EC 2.5.1.32). Catalysed by 15-cis-phytoene synthase: CPHO_02270.
- Prephytoene diphosphate <=> 15-cis-Phytoene. Prephytoene diphosphate <=> Diphosphate + 15-cis-Phytoene (R04218, EC 2.5.1.32). Catalysed by 15-cis-phytoene synthase: CPHO_02270.
- Acetyl-CoA <=> Acetoacetyl-CoA. 2 Acetyl-CoA <=> CoA + Acetoacetyl-CoA (R00238, EC 2.3.1.9). Catalysed by acetyl-CoA C-acetyltransferase: CPHO_06850.
- Hydrogen peroxide <=> Oxygen. 2 Hydrogen peroxide <=> Oxygen + 2 H2O (R00009, EC 1.11.1.6). Catalysed by catalase: CPHO_01050.
- Glycine <=> L-Serine. 5,10-Methylenetetrahydrofolate + Glycine + H2O <=> Tetrahydrofolate + L-Serine (R00945, EC 2.1.2.1). Catalysed by glycine hydroxymethyltransferase: CPHO_08110.
- Glycine <=> Ammonia. Glycine + Tetrahydrofolate + NAD+ <=> 5,10-Methylenetetrahydrofolate + Ammonia + CO2 + NADH + H+ (R01221, EC 1.4.1.27). Catalysed by glycine cleavage system P protein (glycine dehydrogenase): CPHO_04035; dihydrolipoyl dehydrogenase: CPHO_01305; glycine cleavage system T protein (aminomethyltransferase): CPHO_04030; glycine cleavage system H protein: CPHO_04025.
- 2-Methoxy-6-all-trans-polyprenyl-1,4-benzoquinol <=> 5-Methoxy-2-methyl-3-(all-trans-polyprenyl)benzene-1,4-diol. S-Adenosyl-L-methionine + 2-Methoxy-6-all-trans-polyprenyl-1,4-benzoquinol <=> S-Adenosyl-L-homocysteine + 5-Methoxy-2-methyl-3-(all-trans-polyprenyl)benzene-1,4-diol (R09737, EC 2.1.1.201). Catalysed by demethylmenaquinone methyltransferase / 2-methoxy-6-polyprenyl-1,4-benzoquinol methylase: CPHO_01815.
- D-Fructose 6-phosphate <=> D-Mannose 6-phosphate. D-Mannose 6-phosphate <=> D-Fructose 6-phosphate (R00772, EC 5.3.1.8). Catalysed by mannose-6-phosphate isomerase: CPHO_09585.
- D-Mannose 6-phosphate <=> D-Mannose 1-phosphate (R01818, EC 5.4.2.8). Catalysed by phosphomannomutase: CPHO_01965, manB (CPHO_09605).
- D-Mannose 1-phosphate <=> GDP-mannose. GTP + D-Mannose 1-phosphate <=> Diphosphate + GDP-mannose (R00885, EC 2.7.7.13). Catalysed by mannose-1-phosphate guanylyltransferase: CPHO_09625.
- Uroporphyrinogen III <=> Precorrin 2. 2 S-Adenosyl-L-methionine + Uroporphyrinogen III <=> 2 S-Adenosyl-L-homocysteine + Precorrin 2 (R03194, EC 2.1.1.107). Catalysed by uroporphyrinogen III methyltransferase / synthase: CPHO_01655.
- Anthraniloyl-CoA <=> 2-Methylquinolin-4-ol. Anthraniloyl-CoA + 2 Malonyl-CoA <=> 2-Methylquinolin-4-ol + 3 CO2 + 3 CoA (R12049, EC 2.3.1.-). Catalysed by acyl carrier protein: CPHO_03755.
- Indoleglycerol phosphate <=> Indole. Indoleglycerol phosphate <=> Indole + D-Glyceraldehyde 3-phosphate (R02340, EC 4.2.1.20). Catalysed by tryptophan synthase alpha chain: CPHO_12070; tryptophan synthase beta chain: CPHO_12065.
- L-Methionine <=> S-Adenosyl-L-methionine. Orthophosphate + Diphosphate + S-Adenosyl-L-methionine <=> ATP + L-Methionine + H2O (R00177, EC 2.5.1.6). Catalysed by S-adenosylmethionine synthetase: CPHO_05730.
- Fe-coproporphyrin III <=> Heme. Fe-coproporphyrin III + 2 Hydrogen peroxide <=> Heme + 2 CO2 + 4 H2O (R11522, EC 1.3.98.5). Catalysed by hydrogen peroxide-dependent heme synthase: CPHO_05320.
- L-Arogenate <=> L-Phenylalanine. L-Arogenate <=> L-Phenylalanine + H2O + CO2 (R00691, EC 4.2.1.51). Catalysed by prephenate dehydratase: CPHO_11645.
- trans,trans-Farnesyl diphosphate <=> di-trans,poly-cis-Undecaprenyl diphosphate. trans,trans-Farnesyl diphosphate + 8 Isopentenyl diphosphate <=> di-trans,poly-cis-Undecaprenyl diphosphate + 8 Diphosphate (R06447, EC 2.5.1.31). Catalysed by undecaprenyl diphosphate synthase: CPHO_03535.
- Acetyl-CoA <=> Malonyl-CoA. ATP + Acetyl-CoA + HCO3- <=> ADP + Orthophosphate + Malonyl-CoA (R00742, EC 6.4.1.2). Catalysed by acetyl-CoA/propionyl-CoA/long-chain acyl-CoA carboxylase, biotin carboxylase, biotin carboxyl carrier protein: CPHO_09795.
- Acetate <=> Acetyl-CoA. ATP + Acetate + CoA <=> AMP + Diphosphate + Acetyl-CoA (R00235, EC 6.2.1.1). Catalysed by acetyl-CoA synthetase: CPHO_06835.
